Lactobacillus rhamnosus strain 893_LRHA (Tjmoutinho/Lactobacillus): Riboflavin metabolism
Organism: Lacticaseibacillus rhamnosus
3 reactions and 2 genes.
The model file names no subsystems; reactions are grouped by the subsystem or pathway that their identifiers have in BiGG, VMH, KEGG or MetaCyc, so a group may be only a fragment of its pathway.

1. ATP:riboflavin 5'-phosphotransferase (rxn00392_c), EC 2.7.1.26
   ATP + Riboflavin <=> ADP + FMN + H+  (cytosol)
   Genes: 47715__SBML_DOTqSBML_DOT__peg_._120 and 47715__SBML_DOTqSBML_DOT__peg_._120

2. ATP:FMN adenylyltransferase (rxn00122_c), EC 2.7.7.2
   ATP + FMN => PPi + FAD  (cytosol)
   Genes: 47715__SBML_DOTqSBML_DOT__peg_._120 and 47715__SBML_DOTqSBML_DOT__peg_._120

3. 2,5-Diamino-6-hydroxy-4-(5-phosphoribosylamino)-pyrimidine 2-aminohydrolase (rxn02475_c), EC 3.5.4.26
   H2O + H+ + 2,5-Diamino-6-(5'-phosphoribosylamino)-4-pyrimidineone => NH3 + 5-Amino-6--5-phosphoribosylaminouracil  (cytosol)
   Genes: 47715__SBML_DOTqSBML_DOT__peg_._1761